suberin monomers biosynthesis in an organism or community that the file does not name
Subsystem of B_producta (DriesClose/Validation-PaRMMoSaHN), a genome-scale metabolic model of an organism or community that the file does not name. It holds 57 reactions and 13 genes.

reaction | equation | compartment | EC | gene rule | PMID
L-phenylalanine ammonia-lyase (trans-cinnamate-forming) | L-Phenylalanine → NH3 + (E)-Cinnamate | cytosol | 4.3.1.23, 4.3.1.25 | OCPOBL_01410 or OCPOBL_11420 or OCPOBL_11455 or OCPOBL_11550 or OCPOBL_14640 or OCPOBL_25810 | -
trans-Cinnamate:CoA ligase (AMP-forming) | ATP + CoA + (E)-Cinnamate → PPi + H+ + AMP + Cinnamoyl-CoA | cytosol | 6.2.1.12 | OCPOBL_00465 or OCPOBL_19090 or OCPOBL_28280 | -
Butanoate:CoA ligase (AMP-forming) | ATP + CoA + Butyrate → PPi + H+ + AMP + Butyryl-CoA | cytosol | 6.2.1.2, 6.2.1.3 | OCPOBL_06055 or OCPOBL_27065 | -
4-Coumarate:CoA ligase (AMP-forming) | ATP + CoA + 4-Coumarate → PPi + H+ + AMP + 4-Coumaroyl-CoA | cytosol | 6.2.1.12 | OCPOBL_00465 or OCPOBL_19090 or OCPOBL_28280 | -
Caffeate:CoA ligase (AMP-forming) | ATP + CoA + Caffeate → PPi + H+ + AMP + Caffeoyl-CoA | cytosol | 6.2.1.12 | OCPOBL_00465 or OCPOBL_19090 or OCPOBL_28280 | -
S-Adenosyl-L-methionine:caffeoyl-CoA 3-O-methyltransferase | S-Adenosyl-L-methionine + Caffeoyl-CoA ⇌ H+ + S-Adenosyl-homocysteine + Feruloyl-CoA | cytosol | 2.1.1.104 | OCPOBL_25435 | -
S-adenosyl-L-methionine:caffeoyl-CoA 3-O-methyltransferase | S-Adenosyl-L-methionine + 5-Hydroxyferuloyl-CoA ⇌ 2 H+ + S-Adenosyl-homocysteine + Sinapoyl-CoA | cytosol | 2.1.1.104 | OCPOBL_25435 | -
Feruloyl-CoA:tyramine N-(hydroxycinnamoyl)transferase | Tyramine + Feruloyl-CoA → H+ + CoA + N-Feruloyltyramine | cytosol | 2.3.1.110 | OCPOBL_06635 | -
Ferulate:CoA ligase (AMP-forming) | ATP + CoA + Ferulate → PPi + H+ + AMP + Feruloyl-CoA | cytosol | 6.2.1.34 | OCPOBL_00465 or OCPOBL_19090 or OCPOBL_28280 | -
Sinapate:CoA ligase (AMP-forming) | ATP + CoA + Sinapate → PPi + H+ + AMP + Sinapoyl-CoA | cytosol | 6.2.1.12 | OCPOBL_00465 or OCPOBL_19090 or OCPOBL_28280 | -
4-coumarate:CoA ligase (AMP-forming) | ATP + CoA + 5-Hydroxyferulate → PPi + AMP + 5-Hydroxyferuloyl-CoA | cytosol | 6.2.1.12 | OCPOBL_00465 or OCPOBL_19090 or OCPOBL_28280 | -
FACOAL140(ISO) | ATP + CoA + fa1 → PPi + AMP + fa1coa | cytosol | 6.2.1.2, 6.2.1.3 | OCPOBL_06055 or OCPOBL_27065 | -
FACOAL150(anteiso) | ATP + CoA + fa4 → PPi + AMP + fa4coa | cytosol | 6.2.1.2, 6.2.1.3 | OCPOBL_06055 or OCPOBL_27065 | -
FACOAL150(ISO) | ATP + CoA + fa3 → PPi + AMP + fa3coa | cytosol | 6.2.1.2, 6.2.1.3 | OCPOBL_06055 or OCPOBL_27065 | -
FACOAL160(ISO) | ATP + CoA + fa6 → PPi + AMP + fa6coa | cytosol | 6.2.1.2, 6.2.1.3 | OCPOBL_06055 or OCPOBL_27065 | -
FACOAL170(anteiso) | ATP + CoA + fa12 → PPi + AMP + fa12coa | cytosol | 6.2.1.2, 6.2.1.3 | OCPOBL_06055 or OCPOBL_27065 | -
FACOAL170(ISO) | ATP + CoA + fa11 → PPi + AMP + fa11coa | cytosol | 6.2.1.2, 6.2.1.3 | OCPOBL_06055 or OCPOBL_27065 | -
fatty-acid-CoA ligase (decanoate transport via vectoral Co-A coupling) | ATP [cytosol] + CoA [cytosol] + H+ [extracellular space] + Decanoate [extracellular space] → PPi [cytosol] + 2 H+ [cytosol] + AMP [cytosol] + Decanoyl-CoA [cytosol] | several | 6.2.1.2, 6.2.1.3 | OCPOBL_06055 or OCPOBL_27065 | -
decanoyl-CoA hydrolase | H2O + Decanoyl-CoA → H+ + CoA + Decanoate | cytosol | 3.1.2.2 | - | -
fatty-acid--CoA ligase (decanoate), peroxisomal | ATP + CoA + Decanoate → PPi + H+ + AMP + Decanoyl-CoA | cytosol | 6.2.1.2, 6.2.1.3 | OCPOBL_06055 or OCPOBL_27065 | -
fatty-acid-CoA ligase (dodecanoate transport via vectoral Co-A coupling) | ATP [cytosol] + CoA [cytosol] + H+ [extracellular space] + ddca [extracellular space] → PPi [cytosol] + 2 H+ [cytosol] + AMP [cytosol] + Lauroyl-CoA [cytosol] | several | 6.2.1.2, 6.2.1.3 | OCPOBL_06055 or OCPOBL_27065 | -
lauroyl-CoA hydrolase | H2O + Lauroyl-CoA → H+ + CoA + ddca | cytosol | 3.1.2.2 | - | -
acyl-coenzyme A ligase | ATP + CoA + ddca → PPi + H+ + AMP + Lauroyl-CoA | cytosol | 6.2.1.2, 6.2.1.3 | OCPOBL_06055 or OCPOBL_27065 | -
fatty-acid-CoA ligase (tetradecanoate transport via vectoral Co-A coupling) | ATP [cytosol] + CoA [cytosol] + H+ [extracellular space] + Myristic acid [extracellular space] → PPi [cytosol] + 2 H+ [cytosol] + AMP [cytosol] + Myristoyl-CoA [cytosol] | several | 6.2.1.2, 6.2.1.3 | OCPOBL_06055 or OCPOBL_27065 | -
myristoyl-CoA hydrolase | H2O + Myristoyl-CoA → H+ + CoA + Myristic acid | cytosol | 3.1.2.2 | - | -
acyl-coenzyme A ligase | ATP + CoA + Myristic acid → PPi + H+ + AMP + Myristoyl-CoA | cytosol | 6.2.1.2, 6.2.1.3 | OCPOBL_06055 or OCPOBL_27065 | -
fatty-acid-CoA ligase (tetradecenoate transport via vectoral Co-A coupling) | ATP [cytosol] + CoA [cytosol] + H+ [extracellular space] + tetradecenoate [extracellular space] → PPi [cytosol] + H+ [cytosol] + AMP [cytosol] + Tetradecenoyl-CoA [cytosol] | several | 6.2.1.2, 6.2.1.3 | OCPOBL_06055 or OCPOBL_27065 | -
fatty-acid-CoA ligase (hexadecanoate transport via vectoral Co-A coupling) | ATP [cytosol] + CoA [cytosol] + H+ [extracellular space] + Palmitate [extracellular space] → PPi [cytosol] + 2 H+ [cytosol] + AMP [cytosol] + Palmitoyl-CoA [cytosol] | several | 6.2.1.2, 6.2.1.3 | OCPOBL_06055 or OCPOBL_27065 | -
Palmitoyl-CoA hydrolase | H2O + Palmitoyl-CoA → H+ + CoA + Palmitate | cytosol | 3.1.2.2 | - | -
Palmitate:CoA ligase (AMP-forming) | ATP + CoA + Palmitate → PPi + H+ + AMP + Palmitoyl-CoA | cytosol | 6.2.1.2, 6.2.1.3 | OCPOBL_06055 or OCPOBL_27065 | -
fatty-acid-CoA ligase (hexadecenoate transport via vectoral Co-A coupling) | ATP [cytosol] + CoA [cytosol] + H+ [extracellular space] + hexadecenoate [extracellular space] → PPi [cytosol] + H+ [cytosol] + AMP [cytosol] + Hexadecenoyl-CoA [cytosol] | several | 6.2.1.2, 6.2.1.3 | OCPOBL_06055 or OCPOBL_27065 | -
fatty-acid-CoA ligase (octadecanoate transport via vectoral Co-A coupling) | ATP [cytosol] + CoA [cytosol] + H+ [extracellular space] + ocdca [extracellular space] → PPi [cytosol] + 2 H+ [cytosol] + AMP [cytosol] + strcoa [cytosol] | several | 6.2.1.2, 6.2.1.3 | OCPOBL_06055 or OCPOBL_27065 | -
Stearoyl-CoA hydrolase | H2O + strcoa → H+ + CoA + ocdca | cytosol | 3.1.2.2 | - | -
acyl-coenzyme A ligase | ATP + CoA + ocdca → PPi + H+ + AMP + strcoa | cytosol | 6.2.1.2, 6.2.1.3 | OCPOBL_06055 or OCPOBL_27065 | -
fatty-acid-CoA ligase (octadecenoate transport via vectoral Co-A coupling) | ATP [cytosol] + CoA [cytosol] + H+ [extracellular space] + octadecenoate [extracellular space] → PPi [cytosol] + H+ [cytosol] + AMP [cytosol] + Octadecenoyl-CoA [cytosol] | several | 6.2.1.2, 6.2.1.3 | OCPOBL_06055 or OCPOBL_27065 | -
fatty-acid-CoA ligase (hexanoate transport via vectoral Co-A coupling) | ATP [cytosol] + CoA [cytosol] + H+ [extracellular space] + Hexanoate [extracellular space] → PPi [cytosol] + 2 H+ [cytosol] + AMP [cytosol] + Hexanoyl-CoA [cytosol] | several | 6.2.1.2, 6.2.1.3 | OCPOBL_06055 or OCPOBL_27065 | -
fatty-acid-CoA ligase (octanoate transport via vectoral Co-A coupling) | ATP [cytosol] + CoA [cytosol] + H+ [extracellular space] + octanoate [extracellular space] → PPi [cytosol] + 2 H+ [cytosol] + AMP [cytosol] + Octanoyl-CoA [cytosol] | several | 6.2.1.2, 6.2.1.3 | OCPOBL_06055 or OCPOBL_27065 | -
octanoyl-CoA ligase | ATP + CoA + octanoate → PPi + H+ + AMP + Octanoyl-CoA | cytosol | 6.2.1.2, 6.2.1.3 | OCPOBL_06055 or OCPOBL_27065 | -
fatty-acid--CoA ligase (octadecynoate) | ATP + CoA + octadecynoate → PPi + AMP + Octadecynoyl-CoA | cytosol | 6.2.1.2, 6.2.1.3 | OCPOBL_06055 or OCPOBL_27065 | -
fatty-acid--CoA ligase (Iso-C16:1) | ATP + CoA + Fatty acid (Iso-C16:1) ⇌ PPi + H+ + AMP + Iso-C16:1 CoA | cytosol | 6.2.1.2, 6.2.1.3 | OCPOBL_06055 or OCPOBL_27065 | -
fatty-acid--CoA ligase (anteiso-C17:1) | ATP + CoA + Fatty acid (Anteiso-C17:1) ⇌ PPi + H+ + AMP + Anteiso-C17:1 CoA | cytosol | 6.2.1.2, 6.2.1.3 | OCPOBL_06055 or OCPOBL_27065 | -
fatty-acid--CoA ligase (Iso-C17:1) | ATP + CoA + Fatty acid (Iso-C17:1) ⇌ PPi + H+ + AMP + Iso-C17:1 CoA | cytosol | 6.2.1.2, 6.2.1.3 | OCPOBL_06055 or OCPOBL_27065 | -
fatty-acid--CoA ligase (Iso-C14:0) | ATP + CoA + fa1 → PPi + AMP + Iso-C14:0 CoA | cytosol | 6.2.1.2, 6.2.1.3 | OCPOBL_06055 or OCPOBL_27065 | -
fatty-acid--CoA ligase (anteiso-C15:0) | ATP + CoA + fa4 → PPi + AMP + Anteiso-C15:0 CoA | cytosol | 6.2.1.2, 6.2.1.3 | OCPOBL_06055 or OCPOBL_27065 | -
fatty-acid--CoA ligase (Iso-C15:0) | ATP + CoA + fa3 → PPi + AMP + Iso-C15:0 CoA | cytosol | 6.2.1.2, 6.2.1.3 | OCPOBL_06055 or OCPOBL_27065 | -
fatty-acid--CoA ligase (Iso-C16:0) | ATP + CoA + fa6 → PPi + AMP + Iso-C16:0 CoA | cytosol | 6.2.1.2, 6.2.1.3 | OCPOBL_06055 or OCPOBL_27065 | -
fatty-acid--CoA ligase (Iso-C17:0) | ATP + CoA + fa11 → PPi + AMP + Iso-C17:0 CoA | cytosol | 6.2.1.2, 6.2.1.3 | OCPOBL_06055 or OCPOBL_27065 | -
Icosanoyl-CoA hydrolase | H2O + Icosanoyl-CoA → 2 H+ + CoA + Arachidic acid | cytosol | 3.1.2.2 | - | -
Oleoyl-CoA hydrolase | H2O + Oleoyl-CoA → H+ + CoA + Oleate | cytosol | 3.1.2.2 | - | -
acyl coa transferase (c18:1(c9)) | ATP + CoA + Oleate → PPi + H+ + AMP + cis-octadec-9-enoyl-coa | cytosol | 6.2.1.2, 6.2.1.3 | OCPOBL_06055 or OCPOBL_27065 | -
Linoleoyl-CoA hydrolase | H2O + Linoleoyl-CoA → 2 H+ + CoA + Linoleate | cytosol | 3.1.2.2 | - | -
rxn11713 | H2O + alpha-Linolenoyl-CoA → 2 H+ + CoA + Linolenate | cytosol | 3.1.2.2 | - | -
rxn11714 | H2O + (5Z,8Z,11Z,14Z,17Z)-Icosapentaenoyl-CoA → 2 H+ + CoA + Eicosapentaenoic acid | cytosol | 3.1.2.2 | - | -
rxn11715 | H2O + (4Z,7Z,10Z,13Z,16Z,19Z)-Docosahexaenoyl-CoA → 2 H+ + CoA + Docosahexaenoic acid | cytosol | 3.1.2.2 | - | -
rxn11716 | H2O + gamma-Linolenoyl-CoA → 2 H+ + CoA + Gamolenic acid | cytosol | 3.1.2.2 | - | -
rxn11717 | H2O + 8,11,14-Icosatrienoyl-CoA → 2 H+ + CoA + 8,11,14-Icosatrienoate | cytosol | 3.1.2.2 | - | -
rxn11718 | H2O + Arachidonyl-CoA → 2 H+ + CoA + Arachidonate | cytosol | 3.1.2.2 | - | -